Model Exported from COBRA Toolbox (hongzhonglu/yeast_GEM_multi_omics_analysis): Complex alcohol metabolism
Organism: Saccharomyces cerevisiae S288C
14 reactions and 13 genes.

1. 3-methyl-2-oxobutanoate decarboxylase (r_0062)
   3-methyl-2-oxobutanoate + H+ -> CO2 + isobutyraldehyde  (cytoplasm)
   Genes: PDC6 or PDC1 or PDC5

2. aldehyde dehydrogenase (isobutyl alcohol, NAD) (r_0182)
   H+ + isobutyraldehyde + NADH -> isobutanol + NAD  (cytoplasm)
   Genes: ADH5 or SFA1 or ADH1

3. aldehyde dehydrogenase (isobutyl alcohol, NADP) (r_0184)
   H+ + isobutyraldehyde + NADPH -> isobutanol + NADP(+)  (cytoplasm)
   Genes: ADH7 or ADH6

4. 3-methyl-2-oxopentanoate decarboxylase (r_0064)
   (S)-3-methyl-2-oxopentanoate + H+ -> 2-methylbutanal + CO2  (cytoplasm)
   Genes: THI3 or PDC6 or PDC1 or PDC5

5. aldehyde dehydrogenase (2-methylbutanol, NAD) (r_0166)
   2-methylbutanal + H+ + NADH -> 2-methylbutanol + NAD  (cytoplasm)
   Genes: ADH5 or SFA1 or ADH1

6. aldehyde dehydrogenase (2-methylbutanol, NADP) (r_0168)
   2-methylbutanal + H+ + NADPH -> 2-methylbutanol + NADP(+)  (cytoplasm)
   Genes: ADH7 or YPR1 or ADH6

7. aldehyde dehydrogenase (2-methylbutanol, NAD) (r_0167)
   2-methylbutanal + H+ + NADH -> 2-methylbutanol + NAD  (cytoplasm)
   Genes: ADH4 or ADH3

8. aldehyde dehydrogenase (isoamyl alcohol, NAD) (r_0179)
   3-methylbutanal + H+ + NADH -> isoamylol + NAD  (cytoplasm)
   Genes: ADH5 or SFA1 or ADH1
   Note: MetaNetX ID curated (PR #220)

9. aldehyde dehydrogenase (isoamyl alcohol, NAD) (r_0180)
   3-methylbutanal + H+ + NADH -> isoamylol + NAD  (cytoplasm)
   Genes: ADH4 or ADH3
   Note: MetaNetX ID curated (PR #220)

10. aldehyde dehydrogenase (isoamyl alcohol, NADP) (r_0181)
   3-methylbutanal + H+ + NADPH -> isoamylol + NADP(+)  (cytoplasm)
   Genes: ADH7 or ADH6
   Note: MetaNetX ID curated (PR #220)

11. aldehyde dehydrogenase (isobutyl alcohol, NAD) (r_0183)
   H+ + isobutyraldehyde + NADH -> isobutanol + NAD  (cytoplasm)
   Genes: ADH4 or ADH3

12. ethyl acetate-hydrolyzing esterase (r_0369)
   ethyl acetate + H2O -> acetate + ethanol + H+  (cytoplasm)
   Genes: IAH1

13. isoamyl acetate-hydrolyzing esterase (r_0656)
   H2O + isoamyl acetate -> acetate + H+ + isoamylol  (cytoplasm)
   Genes: IAH1

14. isobutyl acetate-hydrolyzing esterase (r_0657)
   H2O + isobutyl acetate -> acetate + H+ + isobutanol  (cytoplasm)
   Genes: IAH1